Cardiolipin Biosynthesis CL(i-13:0/i-19:0/a-15:0/i-13:0)[rac] (SMP0473040)

Organism: Homo sapiens
Category: Metabolite Pathway / Metabolic

Summary
Cardiolipin (CL) is an important component of the inner mitochondrial membrane where it constitutes about 20% of the total lipid composition. It is essential for the optimal function of numerous enzymes that are involved in mitochondrial energy metabolism (Wikipedia). Cardiolipin biosynthesis occurs mainly in the mitochondria, but there also exists an alternative synthesis route for CDP-diacylglycerol that takes place in the endoplasmic reticulum. This second route may supplement this pathway. All membrane-localized enzymes are coloured dark green in the image. First, dihydroxyacetone phosphate (or glycerone phosphate) from glycolysis is used by the cytosolic enzyme glycerol-3-phosphate dehydrogenase [NAD(+)] to synthesize sn-glycerol 3-phosphate. Second, the mitochondrial outer membrane enzyme glycerol-3-phosphate acyltransferase esterifies an acyl-group to the sn-1 position of sn-glycerol 3-phosphate to form 1-acyl-sn-glycerol 3-phosphate (lysophosphatidic acid or LPA). Third, the enzyme 1-acyl-sn-glycerol-3-phosphate acyltransferase converts LPA into phosphatidic acid (PA or 1,2-diacyl-sn-glycerol 3-phosphate) by esterifying an acyl-group to the sn-2 position of the glycerol backbone. PA is then transferred to the inner mitochondrial membrane to continue cardiolipin synthesis. Fourth, magnesium-dependent phosphatidate cytidylyltransferase catalyzes the conversion of PA into CDP-diacylglycerol. Fifth, CDP-diacylglycerol--glycerol-3-phosphate 3-phosphatidyltransferase synthesizes phosphatidylglycerophosphate (PGP). Sixth, phosphatidylglycerophosphatase and protein-tyrosine phosphatase dephosphorylates PGP to form phosphatidylglycerol (PG). Last, cardiolipin synthase catalyzes the synthesis of cardiolipin by transferring a phosphatidyl group from a second CDP-diacylglycerol to PG. It requires a divalent metal cation cofactor.

References
PMID 16678169, PMID 21173190, PMID 22409430, PMID 16460752, PMID 24549054, PMID 7772607, PMID 14702039, PMID 17974005